One subsystem of Generated by homology with MetaCyc database (JunGeng/Microbiota-D3), a genome-scale metabolic model of Akkermansia muciniphila: 3 reactions and 3 genes.

reaction | equation | compartment | EC | gene rule | PMID
adenylosuccinate synthetase;adenylosuccinate synthase | GTP + IMP + L-aspartate → adenylo-succinate + GDP + 2 H+ + phosphate | system | 6.3.4.4 | WP_012421148.1 | -
adenylosuccinate lyase | adenylo-succinate ⇌ AMP + fumarate | system | 4.3.2.2 | WP_012420968.1 | -
adenylate kinase;AMP kinase | AMP + ATP ⇌ 2 ADP | system | 2.7.4.3 | WP_012419981.1 | -

Subsystem: adenosine ribonucleotides de novo biosynthesis